# Biosynthesis of nucleotide sugars - Superficieibacter sp. HKU1
KEGG pathway supe01250
Organism: Superficieibacter sp. HKU1 (Prokaryotes > Bacteria > Enterobacteria > Superficieibacter)
Derived from the reference map by orthology, which does not show that the pathway is active here.
Class: Pathway map

[UDP-MurNAc biosynthesis, Fru-6P => UDP-MurNAc (module M00995, complete in this genome)]
(1) D-Fructose 6-phosphate => D-Glucosamine 6-phosphate. L-Glutamine + D-Fructose 6-phosphate <=> L-Glutamate + D-Glucosamine 6-phosphate (R00768, EC 2.6.1.16). Catalysed by glutamine---fructose-6-phosphate transaminase (isomerizing): glmS (P0H77_23070).
(2) D-Glucosamine 6-phosphate => alpha-D-Glucosamine 1-phosphate. alpha-D-Glucosamine 1-phosphate <=> D-Glucosamine 6-phosphate (R02060, EC 5.4.2.10). Catalysed by phosphoglucosamine mutase: glmM (P0H77_20125).
(3) alpha-D-Glucosamine 1-phosphate => N-Acetyl-alpha-D-glucosamine 1-phosphate. Acetyl-CoA + alpha-D-Glucosamine 1-phosphate <=> CoA + N-Acetyl-alpha-D-glucosamine 1-phosphate (R05332, EC 2.3.1.157). Catalysed by bifunctional UDP-N-acetylglucosamine pyrophosphorylase / glucosamine-1-phosphate N-acetyltransferase: glmU (P0H77_23065).
(4) N-Acetyl-alpha-D-glucosamine 1-phosphate => UDP-N-acetyl-alpha-D-glucosamine. UTP + N-Acetyl-alpha-D-glucosamine 1-phosphate <=> Diphosphate + UDP-N-acetyl-alpha-D-glucosamine (R00416, EC 2.7.7.23). Catalysed by bifunctional UDP-N-acetylglucosamine pyrophosphorylase / glucosamine-1-phosphate N-acetyltransferase: glmU.
(5) UDP-N-acetyl-alpha-D-glucosamine => UDP-N-acetyl-3-(1-carboxyvinyl)-D-glucosamine. Phosphoenolpyruvate + UDP-N-acetyl-alpha-D-glucosamine <=> UDP-N-acetyl-3-(1-carboxyvinyl)-D-glucosamine + Orthophosphate (R00660, EC 2.5.1.7). Catalysed by UDP-N-acetylglucosamine 1-carboxyvinyltransferase: murA (P0H77_20195).
(6) UDP-N-acetyl-3-(1-carboxyvinyl)-D-glucosamine => UDP-N-acetylmuramate. UDP-N-acetylmuramate + NAD+ <=> UDP-N-acetyl-3-(1-carboxyvinyl)-D-glucosamine + NADH + H+ (R03191, EC 1.3.1.98). Catalysed by UDP-N-acetylmuramate dehydrogenase: murB (P0H77_21635). Alternatively: UDP-N-acetylmuramate + NADP+ <=> UDP-N-acetyl-3-(1-carboxyvinyl)-D-glucosamine + NADPH + H+ (R03192, EC 1.3.1.98). Catalysed by UDP-N-acetylmuramate dehydrogenase: murB.

[ADP-LDmanHep biosynthesis, sedoheptulose-7P => ADP-LDmanHep (module M00064, complete in this genome)]
(1) Sedoheptulose 7-phosphate <=> D-glycero-beta-D-manno-Heptose 7-phosphate (R05645, EC 5.3.1.28). Catalysed by D-sedoheptulose 7-phosphate isomerase: lpcA (P0H77_05530).
(2) D-glycero-beta-D-manno-Heptose 7-phosphate => D-glycero-beta-D-manno-Heptose 1,7-bisphosphate. ATP + D-glycero-beta-D-manno-Heptose 7-phosphate <=> ADP + D-glycero-beta-D-manno-Heptose 1,7-bisphosphate (R05646, EC 2.7.1.167). Catalysed by D-beta-D-heptose 7-phosphate kinase / D-beta-D-heptose 1-phosphate adenosyltransferase: hldE (P0H77_19165).
(3) D-glycero-beta-D-manno-Heptose 1,7-bisphosphate => D-glycero-beta-D-manno-Heptose 1-phosphate. D-glycero-beta-D-manno-Heptose 1,7-bisphosphate + H2O <=> D-glycero-beta-D-manno-Heptose 1-phosphate + Orthophosphate (R05647, EC 3.1.3.82). Catalysed by D-glycero-D-manno-heptose 1,7-bisphosphate phosphatase: gmhB (P0H77_05210).
(4) D-glycero-beta-D-manno-Heptose 1-phosphate => ADP-D-glycero-beta-D-manno-heptose. ATP + D-glycero-beta-D-manno-Heptose 1-phosphate <=> Diphosphate + ADP-D-glycero-beta-D-manno-heptose (R05644, EC 2.7.7.70). Catalysed by D-beta-D-heptose 7-phosphate kinase / D-beta-D-heptose 1-phosphate adenosyltransferase: hldE.
(5) ADP-D-glycero-beta-D-manno-heptose <=> ADP-L-glycero-beta-D-manno-heptose (R05176, EC 5.1.3.20). Catalysed by ADP-L-glycero-D-manno-heptose 6-epimerase: rfaD (P0H77_00925).

[CMP-KDO biosynthesis, ribulose-5P => CMP-KDO (module M00063, complete in this genome)]
(1) D-Ribulose 5-phosphate => D-Arabinose 5-phosphate. D-Arabinose 5-phosphate <=> D-Ribulose 5-phosphate (R01530, EC 5.3.1.13). Catalysed by arabinose-5-phosphate isomerase: kdsD (P0H77_20235).
(2) D-Arabinose 5-phosphate => 3-Deoxy-D-manno-octulosonate 8-phosphate. 3-Deoxy-D-manno-octulosonate 8-phosphate + Orthophosphate <=> Phosphoenolpyruvate + D-Arabinose 5-phosphate + H2O (R03254, EC 2.5.1.55). Catalysed by 2-dehydro-3-deoxyphosphooctonate aldolase (KDO 8-P synthase): kdsA (P0H77_12270).
(3) 3-Deoxy-D-manno-octulosonate 8-phosphate => 3-Deoxy-D-manno-octulosonate. 3-Deoxy-D-manno-octulosonate 8-phosphate + H2O <=> 3-Deoxy-D-manno-octulosonate + Orthophosphate (R03350, EC 3.1.3.45). Catalysed by 3-deoxy-D-manno-octulosonate 8-phosphate phosphatase (KDO 8-P phosphatase): kdsC (P0H77_20240).
(4) 3-Deoxy-D-manno-octulosonate => CMP-3-deoxy-D-manno-octulosonate. CTP + 3-Deoxy-D-manno-octulosonate <=> Diphosphate + CMP-3-deoxy-D-manno-octulosonate (R03351, EC 2.7.7.38). Catalysed by 3-deoxy-manno-octulosonate cytidylyltransferase (CMP-KDO synthetase): kdsB (P0H77_08695).

[dTDP-L-Rha biosynthesis, Glc-1P => dTDP-L-Rha (module M00793, complete in this genome)]
(1) D-Glucose 1-phosphate => dTDP-glucose. dTTP + D-Glucose 1-phosphate <=> Diphosphate + dTDP-glucose (R02328, EC 2.7.7.24). Catalysed by glucose-1-phosphate thymidylyltransferase: rfbA (P0H77_13710).
(2) dTDP-glucose => dTDP-4-oxo-6-deoxy-D-glucose. dTDP-glucose <=> dTDP-4-oxo-6-deoxy-D-glucose + H2O (R06513, EC 4.2.1.46). Catalysed by dTDP-glucose 4,6-dehydratase: rfbB (P0H77_13720).
(3) dTDP-4-oxo-6-deoxy-D-glucose <=> dTDP-4-dehydro-beta-L-rhamnose (R06514, EC 5.1.3.13). Catalysed by dTDP-4-dehydrorhamnose 3,5-epimerase: rfbC (P0H77_13725).
(4) dTDP-4-dehydro-beta-L-rhamnose => dTDP-L-rhamnose. dTDP-L-rhamnose + NADP+ <=> dTDP-4-dehydro-beta-L-rhamnose + NADPH + H+ (R02777, EC 1.1.1.133). Catalysed by dTDP-4-dehydrorhamnose reductase: rfbD (P0H77_13715).

[dTDP-D-Fuc4NAc biosynthesis, Glc-1P => dTDP-D-Fuc4NAc (module M01025, complete in this genome)]
(1) D-Glucose 1-phosphate => dTDP-glucose. Reaction R02328 (rfbA), as in step 1 of module M00793.
(2) dTDP-glucose => dTDP-4-oxo-6-deoxy-D-glucose. Reaction R06513 (rfbB), as in step 2 of module M00793.
(3) dTDP-4-oxo-6-deoxy-D-glucose => dTDP-4-amino-4,6-dideoxy-D-galactose. dTDP-4-amino-4,6-dideoxy-D-galactose + 2-Oxoglutarate <=> dTDP-4-oxo-6-deoxy-D-glucose + L-Glutamate (R04438, EC 2.6.1.59). Catalysed by dTDP-4-amino-4,6-dideoxygalactose transaminase: rffA (P0H77_21950).
(4) dTDP-4-amino-4,6-dideoxy-D-galactose => dTDP-4-acetamido-4,6-dideoxy-alpha-D-galactose. Acetyl-CoA + dTDP-4-amino-4,6-dideoxy-D-galactose <=> CoA + dTDP-4-acetamido-4,6-dideoxy-alpha-D-galactose (R10142, EC 2.3.1.210). Catalysed by dTDP-4-amino-4,6-dideoxy-D-galactose acyltransferase: rffC (P0H77_21955).

[UDP-Glc biosynthesis, Glc => UDP-Glc (module M00549, complete in this genome)]
(1) alpha-D-Glucose => alpha-D-Glucose 6-phosphate. ATP + alpha-D-Glucose <=> ADP + alpha-D-Glucose 6-phosphate (R01786, EC 2.7.1.2). Catalysed by glucokinase: glk (P0H77_15250).
(2) alpha-D-Glucose 6-phosphate => D-Glucose 1-phosphate. D-Glucose 1-phosphate <=> alpha-D-Glucose 6-phosphate (R00959, EC 5.4.2.2). Catalysed by phosphoglucomutase: pgm (P0H77_07530).
(3) D-Glucose 1-phosphate => UDP-glucose. UTP + D-Glucose 1-phosphate <=> Diphosphate + UDP-glucose (R00289, EC 2.7.7.9). Catalysed by UTP--glucose-1-phosphate uridylyltransferase: galU (P0H77_12110), galF (P0H77_13810).

[GDP-Man biosynthesis, Fru-6P => GDP-Man (module M01000, complete in this genome)]
(1) D-Fructose 6-phosphate <=> D-Mannose 6-phosphate. D-Mannose 6-phosphate <=> D-Fructose 6-phosphate (R00772, EC 5.3.1.8). Catalysed by mannose-6-phosphate isomerase: manA (P0H77_11595).
(2) D-Mannose 6-phosphate <=> D-Mannose 1-phosphate (R01818, EC 5.4.2.8). Catalysed by phosphomannomutase: cpsG (P0H77_13840), P0H77_19505.
(3) D-Mannose 1-phosphate => GDP-mannose. GTP + D-Mannose 1-phosphate <=> Diphosphate + GDP-mannose (R00885, EC 2.7.7.13). Catalysed by mannose-1-phosphate guanylyltransferase: cpsB (P0H77_13845).

[UDP-Gal biosynthesis, Gal => UDP-Gal (module M00554, complete in this genome)]
(1) alpha-D-Galactose => alpha-D-Galactose 1-phosphate. ATP + alpha-D-Galactose <=> ADP + alpha-D-Galactose 1-phosphate (R01092, EC 2.7.1.6). Catalysed by galactokinase: galK (P0H77_07840).
(2) alpha-D-Galactose 1-phosphate => UDP-alpha-D-galactose. UDP-glucose + alpha-D-Galactose 1-phosphate <=> D-Glucose 1-phosphate + UDP-alpha-D-galactose (R00955, EC 2.7.7.12). Catalysed by UDPglucose--hexose-1-phosphate uridylyltransferase: galT (P0H77_07845).

[GDP-L-Fuc biosynthesis, GDP-Man => GDP-L-Fuc (module M01016, complete in this genome)]
(1) GDP-mannose => GDP-4-dehydro-6-deoxy-D-mannose. GDP-mannose <=> GDP-4-dehydro-6-deoxy-D-mannose + H2O (R00888, EC 4.2.1.47). Catalysed by GDPmannose 4,6-dehydratase: gmd (P0H77_13865).
(2) GDP-4-dehydro-6-deoxy-D-mannose => GDP-L-fucose. GDP-L-fucose + NADP+ <=> GDP-4-dehydro-6-deoxy-D-mannose + NADPH + H+ (R05692, EC 1.1.1.271). Catalysed by GDP-L-fucose synthase: P0H77_13860.

[UDP-GlcA/GalA biosynthesis, UDP-Glc => UDP-GlcA => UDP-GalA (module M00999, complete in this genome)]
(1) UDP-glucose => UDP-glucuronate. UDP-glucose + H2O + 2 NAD+ <=> UDP-glucuronate + 2 NADH + 2 H+ (R00286, EC 1.1.1.22). Catalysed by UDPglucose 6-dehydrogenase: ugd (P0H77_13765).
(2) UDP-glucuronate <=> UDP-D-galacturonate (R01385, EC 5.1.3.6). Catalysed by UDP-glucuronate 4-epimerase: P0H77_13760.

[UDP-ManNAcA biosynthesis, UDP-GlcNAc => UDP-ManNAcA (module M01014, complete in this genome)]
(1) UDP-N-acetyl-alpha-D-glucosamine <=> UDP-N-acetyl-D-mannosamine (R00420, EC 5.1.3.14). Catalysed by UDP-N-acetylglucosamine 2-epimerase (non-hydrolysing): wecB (P0H77_21965).
(2) UDP-N-acetyl-D-mannosamine => UDP-N-acetyl-D-mannosaminouronate. UDP-N-acetyl-D-mannosamine + 2 NAD+ + H2O <=> UDP-N-acetyl-D-mannosaminouronate + 2 NADH + 2 H+ (R03317, EC 1.1.1.336). Catalysed by UDP-N-acetyl-D-mannosaminuronic acid dehydrogenase: wecC (P0H77_21960).

[GDP-DDmanHep biosynthesis, sedoheptulose-7P => GDP-DDmanHep (module M01028, partly present)]
(1) Sedoheptulose 7-phosphate <=> D-glycero-alpha-D-manno-Heptose 7-phosphate (R09769, EC 5.3.1.28). Catalysed by D-sedoheptulose 7-phosphate isomerase: lpcA.
(2) D-glycero-alpha-D-manno-Heptose 7-phosphate => D-glycero-alpha-D-manno-Heptose 1,7-bisphosphate. Reaction R09770. No gene is listed for this step.
(3) D-glycero-alpha-D-manno-Heptose 1,7-bisphosphate => D-glycero-alpha-D-manno-Heptose 1-phosphate. D-glycero-alpha-D-manno-Heptose 1,7-bisphosphate + H2O <=> D-glycero-alpha-D-manno-Heptose 1-phosphate + Orthophosphate (R09771, EC 3.1.3.83). Catalysed by D-glycero-D-manno-heptose 1,7-bisphosphate phosphatase: gmhB.
(4) D-glycero-alpha-D-manno-Heptose 1-phosphate => GDP-D-glycero-alpha-D-manno-heptose. Reaction R09772. No gene is listed for this step.

[Further reactions]
- 1,6-Anhydro-N-acetyl-beta-muramate => N-Acetylmuramic acid 6-phosphate. ATP + 1,6-Anhydro-N-acetyl-beta-muramate + H2O <=> ADP + N-Acetylmuramic acid 6-phosphate (R12755, EC 2.7.1.170). Catalysed by anhydro-N-acetylmuramic acid kinase: anmK (P0H77_11710).
- UDP-glucose <=> UDP-alpha-D-galactose (R00291, EC 5.1.3.2). Catalysed by UDP-glucose 4-epimerase: galE (P0H77_07850).
- D-Glucose 1-phosphate => ADP-glucose. ATP + D-Glucose 1-phosphate <=> Diphosphate + ADP-glucose (R00948, EC 2.7.7.27). Catalysed by glucose-1-phosphate adenylyltransferase: glgC (P0H77_01860).
- alpha-D-Glucose 6-phosphate <=> D-Fructose 6-phosphate (R13199, EC 5.3.1.9). Catalysed by glucose-6-phosphate isomerase: pgi (P0H77_21285).
- D-Fructose => D-Fructose 6-phosphate. ATP + D-Fructose <=> ADP + D-Fructose 6-phosphate (R00760, EC 2.7.1.4). Catalysed by fructokinase: mak (P0H77_05825), P0H77_21700.

[Modules complete in this genome]
- CMP-KDO biosynthesis, ribulose-5P => CMP-KDO (M00063)
- ADP-LDmanHep biosynthesis, sedoheptulose-7P => ADP-LDmanHep (M00064)
- UDP-Glc biosynthesis, Glc => UDP-Glc (M00549)
- UDP-Gal biosynthesis, Gal => UDP-Gal (M00554)
- dTDP-L-Rha biosynthesis, Glc-1P => dTDP-L-Rha (M00793)
- UDP-GlcNAc biosynthesis, prokaryotes, Fru-6P => UDP-GlcNAc (M00909)
- UDP-MurNAc biosynthesis, Fru-6P => UDP-MurNAc (M00995)
- GDP-L-Fuc biosynthesis, GDP-Man => GDP-L-Fuc (M01016)
- UDP-GlcA/GalA biosynthesis, UDP-Glc => UDP-GlcA => UDP-GalA (M00999)
- UDP-ManNAcA biosynthesis, UDP-GlcNAc => UDP-ManNAcA (M01014)
- dTDP-D-Fuc4NAc biosynthesis, Glc-1P => dTDP-D-Fuc4NAc (M01025)
- GDP-Man biosynthesis, Fru-6P => GDP-Man (M01000)
